One subsystem of AGORA2 Escherichia coli KTE218, a genome-scale metabolic model of Escherichia coli KTE218, version 2.01: 17 reactions and 29 genes.

1. 5aizc decarboxylase, EC 4.1.1.21
   5-amino-1-(5-phospho-D-ribosyl)imidazole-4-carboxylate + H+ => 5-amino-1-(5-phospho-D-ribosyl)imidazole + CO2  (cytosol)
   Genes: (A17A_RS16410 and A17A_RS16405) or A17A_RS16410 or A17A_RS16405
   MetaNetX MNXR81638

2. 5-Hydroxyisourate amidohydrolase
   5-Hydroxyisourate + H2O <=> 5-Hydroxy-2-oxo-4-ureido-2,5-dihydro-1H-imidazole-5-carboxylate + H+  (cytosol)
   Genes: WP_000126520.1 or A17A_RS14140

3. Adenosine Deaminase, EC 3.5.4.4
   Adenosine + H2O + H+ => Inosine + Ammonium  (cytosol)
   Genes: WP_000567511.1 or A17A_RS11605
   Rhea 24411; KEGG R01560; MetaNetX MNXR95432

4. Purine-Nucleoside Phosphorylase (Inosine), EC 2.4.2.1, 2.4.2.15
   Inosine + phosphate <=> Hypoxanthine + alpha-D-Ribose 1-phosphate  (cytosol)
   Genes: A17A_RS19165 or A17A_RS07515 or (WP_000283878.1 or WP_000224879.1)
   Rhea 27649; KEGG R01863; MetaNetX MNXR103347

5. Purine-Nucleoside Phosphorylase (Deoxyinosine), EC 2.4.2.1, 2.4.2.4
   Deoxyinosine + phosphate <=> 2-Deoxy-D-ribose 1-phosphate + Hypoxanthine  (cytosol)
   Genes: A17A_RS19165 or A17A_RS07515 or (WP_000224879.1 or WP_000283878.1)
   Rhea 27753; KEGG R02748; MetaNetX MNXR103348

6. Purine-Nucleoside Phosphorylase (Deoxyadenosine), EC 2.4.2.1
   2-deoxyadenosine + phosphate <=> 2-Deoxy-D-ribose 1-phosphate + Adenine  (cytosol)
   Genes: A17A_RS19165 or A17A_RS07515 or (WP_000224879.1 or WP_000283878.1)
   Rhea 27745; KEGG R02557; MetaNetX MNXR103344

7. Purine-Nucleoside Phosphorylase (Deoxyguanosine), EC 2.4.2.1, 2.4.2.4
   Deoxyguanosine + phosphate <=> 2-Deoxy-D-ribose 1-phosphate + Guanine  (cytosol)
   Genes: A17A_RS19165 or A17A_RS07515 or (WP_000283878.1 or WP_000224879.1)
   Rhea 27741; KEGG R01969; MetaNetX MNXR103346

8. Guanine Deaminase, EC 3.5.4.3
   Guanine + H2O + H+ => Ammonium + Xanthine  (cytosol)
   Genes: (WP_000012245.1 or A17A_RS05465) or (WP_000567511.1 or A17A_RS11605)
   Rhea 14668; KEGG R01676; MetaNetX MNXR100464

9. Xanthine phosphoribosyltransferase, reversible, EC 2.4.2.22, 2.4.2.8
   Diphosphate + Xanthosine 5-phosphate <=> 5-Phospho-alpha-D-ribose 1-diphosphate + Xanthine  (cytosol)
   Genes: A17A_RS18435 or A17A_RS17505 or WP_001291991.1
   MetaNetX MNXR70076

10. Xanthine:NAD+ Oxidoreductase, EC 1.17.1.4
   H2O + NAD+ + Xanthine => H+ + NADH + Urate  (cytosol)
   Genes: A17A_RS05550 and A17A_RS05540 and A17A_RS05545
   MetaNetX MNXR5348

11. Purine-Nucleoside Phosphorylase (Guanosine), EC 2.4.2.1, 2.4.2.15
   Guanosine + phosphate <=> Guanine + alpha-D-Ribose 1-phosphate  (cytosol)
   Genes: A17A_RS19165 or A17A_RS07515 or (WP_000224879.1 or WP_000283878.1)
   Rhea 13236; KEGG R02147; MetaNetX MNXR103345

12. Purine nucleoside:orthophosphate ribosyltransferase
   Nebularine + phosphate <=> Purine + alpha-D-Ribose 1-phosphate  (cytosol)
   Genes: WP_000224879.1 or WP_000283878.1

13. adenosine hydrolase, EC 3.2.2.8
   Adenosine + H2O => Adenine + D-ribose  (cytosol)
   Genes: A17A_RS18935 or A17A_RS18930 or A17A_RS08625
   MetaNetX MNXR68287

14. allantoinase, EC 3.5.2.5
   Allantoin + H2O => allantoate + H+  (cytosol)
   Genes: A17A_RS16460
   MetaNetX MNXR81659

15. 5-Nucleotidase (IMP), EC 3.1.3.5, 3.1.3.99
   H2O + IMP => Inosine + phosphate  (cytosol)
   Genes: A17A_RS21910 or A17A_RS16585 or A17A_RS21900 or A17A_RS21915
   Rhea 27721; KEGG R01126; MetaNetX MNXR102030

16. ureidoglycolate dehydrogenase, EC 1.1.1.154
   NAD+ + (-)-Ureidoglycolate => H+ + NADH + Oxalureate  (cytosol)
   Genes: (WP_000214542.1 or A17A_RS16435 or WP_000703882.1) or (WP_000214542.1 or WP_000703882.1 or A17A_RS16435)
   MetaNetX MNXR5296

17. (S)-urdglyc[c]:nad[c]P+ oxidoreductase, EC 1.1.1.154
   NADP+ + (-)-Ureidoglycolate <=> H+ + NADPH + Oxalureate  (cytosol)
   Genes: (A17A_RS16435 or WP_000703882.1 or WP_000214542.1) or (WP_000703882.1 or A17A_RS16435 or WP_000214542.1)
   MetaNetX MNXR6856

Genes: A17A_RS16410, A17A_RS16405, WP_000126520.1, A17A_RS14140, WP_000567511.1, A17A_RS11605, A17A_RS18935, A17A_RS18930, A17A_RS08625, A17A_RS16460, WP_000012245.1, A17A_RS05465, A17A_RS21910, A17A_RS16585, A17A_RS21900, A17A_RS21915, WP_000224879.1, WP_000283878.1, A17A_RS19165, A17A_RS07515, WP_000214542.1, A17A_RS16435, WP_000703882.1, A17A_RS18435, A17A_RS17505, WP_001291991.1, A17A_RS05550, A17A_RS05540, A17A_RS05545

Subsystem: Purine catabolism